ATP-driven transport in an organism or community that the file does not name
Subsystem of SRR9219969.asm1 (Gibbons-Lab/2021_microbiome_course_data), a genome-scale metabolic model of an organism or community that the file does not name. It holds 13 reactions and 17 genes.
The model file names no subsystems; reactions are grouped by the subsystem or pathway that their identifiers have in BiGG, VMH, KEGG or MetaCyc, so a group may be only a fragment of its pathway.

1. L-arginine transport via ABC system, EC 3.6.3.21
   L-Arginine [extracellular space] + ATP [cytosol] + H2O [cytosol] => ADP [cytosol] + L-Arginine [cytosol] + H+ [cytosol] + Phosphate [cytosol]
   Genes: k141_27_86 or k141_35_14 or k141_35_15 or k141_57_172 or (k141_57_171 and k141_57_172) or (k141_35_15 and k141_57_170 and k141_57_172)

2. L-asparagine transport via ABC system
   L-Asparagine [extracellular space] + ATP [cytosol] + H2O [cytosol] => ADP [cytosol] + L-Asparagine [cytosol] + H+ [cytosol] + Phosphate [cytosol]
   Genes: k141_27_86 or k141_35_14 or k141_35_15 or k141_57_172

3. Glycine transport via ABC system
   ATP [cytosol] + Glycine [extracellular space] + H2O [cytosol] => ADP [cytosol] + Glycine [cytosol] + H+ [cytosol] + Phosphate [cytosol]
   Genes: k141_27_86 or k141_35_14 or k141_35_15 or k141_57_172

4. L-lysine transport via ABC system, EC 3.6.3.21
   ATP [cytosol] + H2O [cytosol] + L-Lysine [extracellular space] => ADP [cytosol] + H+ [cytosol] + L-Lysine [cytosol] + Phosphate [cytosol]
   Genes: k141_27_86 or k141_35_14 or k141_35_15 or k141_57_172

5. NAabc
   ATP [cytosol] + H2O [cytosol] + Sodium [extracellular space] => ADP [cytosol] + H+ [cytosol] + Sodium [cytosol] + Phosphate [cytosol]
   Genes: k141_57_188

6. NO3abc
   ATP [cytosol] + H2O [cytosol] + Nitrate [extracellular space] => ADP [cytosol] + H+ [cytosol] + Nitrate [cytosol] + Phosphate [cytosol]
   Genes: k141_27_86 or k141_36_6

7. PHEabc
   ATP [cytosol] + H2O [cytosol] + L-Phenylalanine [extracellular space] => ADP [cytosol] + H+ [cytosol] + L-Phenylalanine [cytosol] + Phosphate [cytosol]
   Genes: k141_27_86 or k141_35_14 or k141_35_15 or k141_57_172

8. PPATabc
   ATP [cytosol] + H2O [cytosol] + Phosphonate [extracellular space] => ADP [cytosol] + H+ [cytosol] + Phosphate [cytosol] + Phosphonate [cytosol]
   Genes: k141_128_45 or k141_128_46

9. Raffinose transport via ABC system (import)
   ATP [cytosol] + H2O [cytosol] + Raffinose [extracellular space] => ADP [cytosol] + H+ [cytosol] + Phosphate [cytosol] + Raffinose [cytosol]
   Genes: k141_128_104 and k141_128_105 and k141_128_106

10. L-serine transport via ABC system
   ATP [cytosol] + H2O [cytosol] + L-Serine [extracellular space] => ADP [cytosol] + H+ [cytosol] + Phosphate [cytosol] + L-Serine [cytosol]
   Genes: k141_27_86 or k141_35_14 or k141_35_15 or k141_57_172

11. L-threonine transport via ABC system
   ATP [cytosol] + H2O [cytosol] + L-Threonine [extracellular space] => ADP [cytosol] + H+ [cytosol] + Phosphate [cytosol] + L-Threonine [cytosol]
   Genes: k141_27_86 or k141_35_14 or k141_35_15 or k141_57_172 or (k141_68_117 and k141_68_118 and k141_68_119 and k141_68_120)

12. TRPabc
   ATP [cytosol] + H2O [cytosol] + L-Tryptophan [extracellular space] => ADP [cytosol] + H+ [cytosol] + Phosphate [cytosol] + L-Tryptophan [cytosol]
   Genes: k141_27_86 or k141_35_14 or k141_35_15 or k141_57_172

13. TYRabc
   ATP [cytosol] + H2O [cytosol] + L-Tyrosine [extracellular space] => ADP [cytosol] + H+ [cytosol] + Phosphate [cytosol] + L-Tyrosine [cytosol]
   Genes: k141_27_86 or k141_35_14 or k141_35_15 or k141_57_172